Nitrogen metabolism in Klebsiella pneumoniae subsp. pneumoniae (strain HS11286)
Subsystem of Path2Models BMID000000141062, a genome-scale metabolic model of Klebsiella pneumoniae subsp. pneumoniae (strain HS11286). It holds 17 reactions and 25 genes.
The model assigns no subsystems; reactions are grouped by the KEGG pathway of their KEGG reaction, so a group may be only a fragment of its pathway. Arrows are two-way because the pipeline did not curate directions.

- H(+) + L-glutamine zwitterion + ADP + phosphate <=> NH4(+) + ATP + L-glutamate in the intracellular. L-Glutamate:ammonia ligase (ADP-forming) (EC 6.3.1.2), encoded by KPHS_00270 or KPHS_25660. KEGG R00253.
- H(+) + 2-oxoglutarate + L-glutamine zwitterion + NADPH <=> NADP(+) + 2 L-glutamate in the intracellular. L-Glutamate:NADP+ oxidoreductase (transaminating) (EC 1.4.1.13), encoded by KPHS_47640 or KPHS_47650 or KPHS_18360 or KPHS_21050 or KPHS_23930 or KPHS_15280. KEGG R00114.
- H(+) + NADH(2-) + 2-oxoglutarate + L-glutamine zwitterion <=> NAD(+) + 2 L-glutamate in the intracellular. L-glutamate:NAD+ oxidoreductase (transaminating) (EC 1.4.1.14), encoded by KPHS_47640 or KPHS_47650 or KPHS_18360 or KPHS_21050 or KPHS_23930 or KPHS_15280. KEGG R00093.
- H2O + NAD(+) + L-glutamate <=> H(+) + NADH(2-) + NH4(+) + 2-oxoglutarate in the intracellular. L-glutamate:NAD+ oxidoreductase (deaminating) (EC 1.4.1.2, 1.4.1.3, 1.4.1.4), encoded by KPHS_23930 or KPHS_21050 or KPHS_18360 or KPHS_47640 or KPHS_47650. KEGG R00243.
- H2O + NADP(+) + L-glutamate <=> H(+) + NH4(+) + 2-oxoglutarate + NADPH in the intracellular. L-Glutamate:NADP+ oxidoreductase (deaminating) (EC 1.4.1.13, 1.4.1.2, 1.4.1.3, 1.4.1.4), encoded by KPHS_23930 or KPHS_21050 or KPHS_18360 or KPHS_47640 or KPHS_47650. KEGG R00248.
- 5 H(+) + 3 NADH(2-) + nitrite <=> NH4(+) + 2 H2O + 3 NAD(+) in the intracellular. NIRBD-RXN.c (EC 1.6.6.-, 1.7.1.4), encoded by KPHS_32160 or KPHS_32170 or KPHS_49040 or KPHS_49050. KEGG R00787.
- H(+) + NADH(2-) + nitrate <=> nitrite + H2O + NAD(+) in the intracellular. nitrite:NAD+ oxidoreductase (EC 1.17.3.2, 1.7.1.1, 1.7.1.2), encoded by KPHS_28500 or KPHS_28530 or KPHS_28540 or KPHS_32060 or KPHS_32070 or KPHS_32080 or KPHS_32090 or KPHS_32150. KEGG R00794.
- nitrite + H2O + an oxidized electron acceptor <=> nitrate + AH2 in the intracellular. nitrite:acceptor oxidoreductase (EC 1.7.99.4), encoded by KPHS_28500 or KPHS_28530 or KPHS_28540 or KPHS_32060 or KPHS_32070 or KPHS_32080 or KPHS_32090 or KPHS_32150. KEGG R00798.
- nitrite + 2 oxidized ferredoxin + H2O <=> 2 reduced ferredoxin + nitrate in the intracellular. nitrite:ferredoxin oxidoreductase (EC 1.7.7.2), encoded by KPHS_28500 or KPHS_28530 or KPHS_28540 or KPHS_32060 or KPHS_32070 or KPHS_32080 or KPHS_32090 or KPHS_32150. KEGG R00791.
- 8 H(+) + 8 reduced ferredoxin + 16 H2O + 16 ATP + dinitrogen <=> 2 NH4(+) + 8 oxidized ferredoxin + 16 ADP + 16 phosphate + H2 in the intracellular. reduced ferredoxin:dinitrogen oxidoreductase (ATP-hydrolysing) (EC 1.18.6.1), encoded by KPHS_15390. KEGG R05185.
- 7 H(+) + nitrite + 6 reduced ferredoxin <=> NH4(+) + 6 oxidized ferredoxin + 2 H2O in the intracellular. Ammonia:ferredoxin oxidoreductase (EC 1.7.7.1), encoded by KPHS_32160 or KPHS_32170 or KPHS_49040 or KPHS_49050. KEGG R00790.
- 5 H(+) + nitrite + 3 NADPH <=> NH4(+) + 2 H2O + 3 NADP(+) in the intracellular. Nitrite reductase (NAD(P)H) (EC 1.7.1.4), encoded by KPHS_32160 or KPHS_32170 or KPHS_49040 or KPHS_49050. KEGG R00789.
- H(+) + nitrate + NADPH <=> nitrite + H2O + NADP(+) in the intracellular. nitrite:NADP+ oxidoreductase (EC 1.7.1.1, 1.7.1.2, 1.7.1.3), encoded by KPHS_28500 or KPHS_28530 or KPHS_28540 or KPHS_32060 or KPHS_32070 or KPHS_32080 or KPHS_32090 or KPHS_32150. KEGG R00796.
- H(+) + nitrite + H2O + flavin mononucleotide + acetaldehyde <=> FMNH2 + nitroethane + dioxygen in the intracellular. ethylnitronate:oxygen 2-oxidoreductase (nitrite-forming) (EC 1.13.12.16), encoded by KPHS_25840. KEGG R00025.
- 6 H(+) + nitrite + 6 ferrocytochrome c <=> NH4(+) + 2 H2O + 6 ferricytochrome c in the intracellular. ammonia:ferricytochrome-c oxidoreductase (EC 1.7.2.2), encoded by KPHS_32160 or KPHS_32170 or KPHS_49040 or KPHS_49050. KEGG R05712.
- H2O + ATP + 6 a reduced flavodoxin + dinitrogen <=> 2 NH4(+) + 6 an oxidized flavodoxin + ADP + phosphate in the intracellular. Reduced flavodoxin:dinitrogen oxidoreductase (ATP-hydrolysing) (EC 1.19.6.1), encoded by KPHS_15390. KEGG R05186.
- H(+) + bicarbonate <=> CO(2) + H2O in the intracellular. carbonate hydro-lyase (carbon-dioxide-forming) (EC 1.6.5.4, 4.2.1.1), encoded by KPHS_05390 or KPHS_08610 or KPHS_29950. KEGG R00132, R10092.

Genes: KPHS_47640, KPHS_47650, KPHS_18360, KPHS_21050, KPHS_23930, KPHS_15280, KPHS_00270, KPHS_25660, KPHS_28500, KPHS_28530, KPHS_28540, KPHS_32060, KPHS_32070, KPHS_32080, KPHS_32090, KPHS_32150, KPHS_25840, KPHS_32160, KPHS_32170, KPHS_49040, KPHS_49050, KPHS_05390, KPHS_08610, KPHS_29950, KPHS_15390